Terpenoid backbone biosynthesis in Clostridium tetani E88
Subsystem of KBase model GCF_000007625.1, a genome-scale metabolic model of Clostridium tetani E88. It holds 12 reactions and 9 genes.
The model file names no subsystems; reactions are grouped by the subsystem or pathway that their identifiers have in BiGG, VMH, KEGG or MetaCyc, so a group may be only a fragment of its pathway.

1. dimethyallyl diphosphate:NADP+ oxidoreductase (rxn04996_c0), EC 1.17.1.2
   NADPH + H+ + 1-Hydroxy-2-methyl-2-butenyl 4-diphosphate → H2O + NADP + DMAPP  (cytosol)
   Genes: CTC_RS06750

2. Dimethylallyl-diphosphate:isopentenyl-diphosphate (rxn01213_c0), EC 2.5.1.1
   Isopentenyldiphosphate + DMAPP → PPi + H+ + Geranyldiphosphate  (cytosol)
   Genes: CTC_RS08200

3. Geranyl-diphosphate:isopentenyl-diphosphate geranyltrans-transferase (rxn01466_c0), EC 2.5.1.10
   Isopentenyldiphosphate + Geranyldiphosphate → PPi + H+ + Farnesyldiphosphate  (cytosol)
   Genes: CTC_RS08200

4. trans,trans-Farnesyl-diphosphate:isopentenyl-diphosphate farnesyltranstransferase (rxn01486_c0), EC 2.5.1.29
   Isopentenyldiphosphate + Farnesyldiphosphate → PPi + H+ + Geranylgeranyl diphosphate  (cytosol)
   Genes: CTC_RS05155

5. Undecaprenyl diphosphate synthase (rxn09345_c0), EC 2.5.1.31
   8 Isopentenyldiphosphate + Farnesyldiphosphate ⇌ 8 PPi + 8 H+ + Bactoprenyl diphosphate  (cytosol)
   Genes: CTC_RS06480 and CTC_RS06985

6. 1-Deoxy-D-xylulose-5-phosphate isomeroreductase (rxn03958_c0), EC 1.1.1.267
   NADP + 2-C-methyl-D-erythritol4-phosphate ⇌ NADPH + H+ + 1-deoxy-D-xylulose5-phosphate  (cytosol)
   Genes: CTC_RS06495

7. 1-hydroxy-2-methyl-2-(E)-butenyl 4-diphosphate reductase (dmpp) (rxn08352_c0), EC 1.17.1.2
   NADH + H+ + 1-Hydroxy-2-methyl-2-butenyl 4-diphosphate → H2O + NAD + DMAPP  (cytosol)
   Genes: CTC_RS06750

8. isopentenyl-diphosphate:NAD+ oxidoreductase (rxn08756_c0), EC 1.17.1.2
   NADH + H+ + 1-Hydroxy-2-methyl-2-butenyl 4-diphosphate → H2O + NAD + Isopentenyldiphosphate  (cytosol)
   Genes: CTC_RS06750

9. CTP: 2-C-Methyl-D-erythritol 4-phosphate cytidylyltransferase (rxn03907_c0), EC 2.7.7.60
   CTP + 2-C-methyl-D-erythritol4-phosphate ⇌ PPi + 4--cytidine5-diphospho-2-C-methyl-D-erythritol  (cytosol)
   Genes: ispD [CTC_RS13500]

10. ATP:4-(Cytidine 5'-diphospho)-2-C-methyl-D-erythritol 2-phosphotransferase (rxn03908_c0), EC 2.7.1.148
   ATP + 4--cytidine5-diphospho-2-C-methyl-D-erythritol ⇌ ADP + H+ + 2-phospho-4--cytidine5-diphospho-2-C-methyl-D-erythritol  (cytosol)
   Genes: ispE [CTC_RS01405]

11. 2-Phospho-4-(cytidine 5'-diphospho)-2-C-methyl-D-erythritol CMP-lyase (cyclizing) (rxn03910_c0), EC 4.6.1.12
   2-phospho-4--cytidine5-diphospho-2-C-methyl-D-erythritol ⇌ CMP + 2-C-methyl-D-erythritol2-4-cyclodiphosphate  (cytosol)
   Genes: ispF [CTC_RS01120]

12. isopentenyl-diphosphate:NAD(P)+ oxidoreductase (rxn04113_c0), EC 1.17.1.2
   NADPH + H+ + 1-Hydroxy-2-methyl-2-butenyl 4-diphosphate → H2O + NADP + Isopentenyldiphosphate  (cytosol)
   Genes: CTC_RS06750